61171.3 (emmamglass/ProbioticsAndWomensHealth): Sphingolipid metabolism
Organism: Holdemania filiformis
4 reactions and 14 genes.
The model file names no subsystems; reactions are grouped by the subsystem or pathway that their identifiers have in BiGG, VMH, KEGG or MetaCyc, so a group may be only a fragment of its pathway.
The model names genes by KEGG entries, such as gmr:GmarT_19840. These are probably homologs, not this organism's own genes.

1. Sulfatide sulfohydrolase, EC 3.1.6.1, 3.1.6.8
   Sulfatide + H2O <-> Cerebroside + Sulfate + H+  (cytosol)
   Genes: gmr:GmarT_19840 or sbu:SpiBuddy_0360 or rbar:AWN76_017075 or pjd:Pjdr2_3275 or ttf:THTE_0881 or vir:X953_15095

2. Acylneuraminyl hydrolase, EC 3.2.1.18
   Cerebroside + 5-acetamido-3,5-dideoxy-D-glycero-beta-D-galacto-non-2-ulopyranosonate <-> GM4 + H2O  (cytosol)
   Genes: tpyo:X956_00875

3. N-Acylsphingosine amidohydrolase, EC 3.5.1.23
   Ceramide + H2O <-> Sphingoid + Fatty acid  (cytosol)
   Genes: tga:TGAM_0395 or spoa:EQM13_15155 or arth:C3B78_17230 or bcir:C2I06_15725 or sth:STH1938 or cpo:COPRO5265_1503

4. R06099, EC 3.2.1.23
   LacCer + H2O <-> alpha-D-Galactose + Glucocerebroside  (cytosol)
   Genes: vhl:BME96_15610

Genes: gmr:GmarT_19840, sbu:SpiBuddy_0360, rbar:AWN76_017075, pjd:Pjdr2_3275, ttf:THTE_0881, vir:X953_15095, tga:TGAM_0395, spoa:EQM13_15155, arth:C3B78_17230, bcir:C2I06_15725, sth:STH1938, cpo:COPRO5265_1503, vhl:BME96_15610, tpyo:X956_00875